AGORA2 Helicobacter pylori HLJHP193: Lysine metabolism
Organism: Helicobacter pylori HLJHP193
13 reactions and 18 genes.
Reactions are grouped by the subsystem they have in other AGORA2 strains.

1. Lysine biosynthesis AAA pathway 2/AcetylCoA to Lysine
   N2-Acetyl-L-aminoadipyl-delta-phosphate + NADPH → N2-Acetyl-L-aminoadipate semialdehyde + NADP+ + phosphate  (cytoplasm)
   Genes: WP_017280781.1 or B429_RS0105855

2. N2-(D-1-carboxylethyl)-L-lysine:NADP+ oxidoreductase (L-lysine-forming)
   H2O + Lysopine + NADP+ ⇌ H+ + L-lysine + NADPH + Pyruvate  (cytoplasm)
   Genes: WP_017280755.1 or B429_RS0105690

3. lysine decarboxylase, EC 4.1.1.18
   H+ + L-lysine → 1,5-Diaminopentane + CO2  (cytoplasm)
   Genes: B429_RS0105015 or speA [WP_001158557.1]

4. 4-hydroxy-tetrahydrodipicolinate synthase
   L-Aspartate 4-semialdehyde + Pyruvate ⇌ 4-hydroxy-tetrahydrodipicolinate + H2O + H+  (cytoplasm)
   Genes: 1213457.3.436.peg

5. 4-hydroxy-tetrahydrodipicolinate reductase
   4-hydroxy-tetrahydrodipicolinate + H+ + NADH ⇌ H2O + NAD+ + 2,3,4,5-Tetrahydrodipicolinate  (cytoplasm)
   Genes: 1213457.3.846.peg

6. tetrahydrodipicolinate succinylase, EC 2.3.1.117
   H2O + Succinyl-CoA + 2,3,4,5-Tetrahydrodipicolinate → CoA + N-Succinyl-2-L-amino-6-oxoheptanedioate  (cytoplasm)
   Genes: 1213457.3.721.peg

7. succinyldiaminopimelate transaminase, EC 2.6.1.17
   2-Oxoglutarate + N-Succinyl-LL-2,6-diaminoheptanedioate ⇌ L-glutamate + N-Succinyl-2-L-amino-6-oxoheptanedioate  (cytoplasm)
   Genes: 1213457.3.723_9.peg

8. N6-(L-1,3-Dicarboxypropyl)-L-lysine:NAD+ oxidoreductase
   H2O + NAD+ + L-saccharopinate(1-) ⇌ L-allysine + L-glutamate + H+ + NADH  (cytoplasm)
   Genes: WP_017280996.1

9. N-acetyl-L,L-diaminopimelate deacetylase, EC 3.5.1.47
   H2O + N6-Acetyl-LL-2,6-diaminoheptanedioate ⇌ LL-2,6-Diaminoheptanedioate + Acetate  (cytoplasm)
   Genes: 1213457.3.784_17.peg

10. diaminopimelate epimerase, EC 5.1.1.7
   LL-2,6-Diaminoheptanedioate ⇌ meso-2,6-Diaminoheptanedioate  (cytoplasm)
   Genes: B429_RS0103975 or WP_017280506.1

11. diaminopimelate decarboxylase, EC 4.1.1.20
   meso-2,6-Diaminoheptanedioate + H+ → CO2 + L-lysine  (cytoplasm)
   Genes: 1213457.3.1436_21.peg or 1213457.3.432_21.peg

12. succinyl-diaminopimelate desuccinylase, EC 3.5.1.18
   H2O + N-Succinyl-LL-2,6-diaminoheptanedioate → LL-2,6-Diaminoheptanedioate + Succinate  (cytoplasm)
   Genes: 1213457.3.215.peg

13. rxn01421
   2-oxoadipate(2-) + NAD+ + Ammonium ⇌ 2-aminomuconate(2-) + H2O + H+ + NADH  (cytoplasm)
   Genes: WP_017279925.1